pyrimidine deoxyribonucleotides de novo biosynthesis II in Nostoc punctiforme
Subsystem of Nostoc-punctiforme (paromita98/RECONSTRUCTION-OF-GENOME-SCALE-METABOLIC-MODEL), a genome-scale metabolic model of Nostoc punctiforme. It holds 29 reactions.

reaction | equation | compartment | EC | gene rule | PMID
NAD+ phosphohydrolase | H2O + NAD => 2 H+ + AMP + Nicotinamide ribonucleotide | cytosol | 3.6.1.9, 3.6.1.19 | - | -
ATP:2'-deoxy-5-hydroxymethylcytidine-5'-diphosphate phosphotransferase | ATP + 2'-Deoxy-5-hydroxymethylcytidine-5'-diphosphate <=> ADP + 2'-Deoxy-5-hydroxymethylcytidine-5'-triphosphate | cytosol | 2.7.4.6 | - | -
ATP:UDP phosphotransferase | ATP + UDP <=> ADP + UTP | cytosol | 2.7.4.6 | - | -
Uridine triphosphate pyrophosphohydrolase | H2O + UTP => PPi + 2 H+ + UMP | cytosol | 3.6.1.9, 3.6.1.19 | - | -
FAD nucleotidohydrolase | H2O + FAD => 2 H+ + AMP + FMN | cytosol | 3.6.1.9, 3.6.1.19 | - | -
UDP-glucose glucophosphohydrolase | H2O + UDP-glucose => 2 H+ + UMP + Glucose-1-phosphate | cytosol | 3.6.1.9, 3.6.1.19 | - | -
ATP:GDP phosphotransferase | ATP + GDP <=> ADP + GTP | cytosol | 2.7.4.6 | - | -
ATP:nucleoside-diphosphate phosphotransferase | ATP + NDP <=> ADP + NTP | cytosol | 2.7.4.6 | - | -
GTP diphosphohydrolase (diphosphate-forming) | H2O + GTP => PPi + 2 H+ + GMP | cytosol | 3.6.1.9, 3.6.1.19 | - | -
3'-phosphoadenylyl-sulfate sulfohydrolase | H2O + 3-phosphoadenylylsulfate => 2 H+ + Adenosine 3-5-bisphosphate + Sulfate | cytosol | 3.6.1.9, 3.6.1.19 | - | -
ATP:CDP phosphotransferase | ATP + CDP <=> ADP + CTP | cytosol | 2.7.4.6 | - | -
ATP:IDP phosphotransferase | ATP + IDP <=> ADP + ITP | cytosol | 2.7.4.6 | - | -
Inosine 5'-triphosphate pyrophosphohydrolase | H2O + ITP => PPi + 2 H+ + IMP | cytosol | 3.6.1.9, 3.6.1.19 | - | -
ATP:dADP phosphotransferase | ATP + dADP <=> ADP + dATP | cytosol | 2.7.4.6 | - | -
ATP:dGDP phosphotransferase | ATP + dGDP <=> ADP + dGTP | cytosol | 2.7.4.6 | - | -
2'-Deoxyguanosine 5'-triphosphate diphosphohydrolase | H2O + dGTP => PPi + 2 H+ + dGMP | cytosol | 3.6.1.9, 3.6.1.19 | - | -
ATP:dTMP phosphotransferase | H+ + ATP + dTMP <=> ADP + dTDP | cytosol | 2.7.4.12, 2.7.4.13, 2.7.4.9 | - | -
ATP:dTDP phosphotransferase | ATP + dTDP <=> ADP + TTP | cytosol | 2.7.4.6 | - | -
ATP:dCDP phosphotransferase | ATP + dCDP <=> ADP + dCTP | cytosol | 2.7.4.6 | - | -
XTP pyrophosphohydrolase | H2O + XTP => PPi + 2 H+ + XMP | cytosol | 3.6.1.9, 3.6.1.19 | - | -
Deamino-NAD+ nucleotidohydrolase | H2O + Deamido-NAD => 2 H+ + AMP + Nicotinate ribonucleotide | cytosol | 3.6.1.9, 3.6.1.19 | - | -
Dephospho-CoA nucleotidohydrolase | H2O + Dephospho-CoA => 2 H+ + AMP + Phosphopantetheine | cytosol | 3.6.1.9, 3.6.1.19 | - | -
ATP:dIDP phosphotransferase | ATP + dIDP <=> ADP + dITP | cytosol | 2.7.4.6 | - | -
2'-Deoxyinosine-5'-triphosphate pyrophosphohydrolase | H2O + dITP => PPi + 2 H+ + dIMP | cytosol | 3.6.1.9, 3.6.1.19 | - | -
Dinucleotide nucleotidohydrolase | H2O + Dinucleotide => 2 Mononucleotide | cytosol | 3.6.1.9, 3.6.1.19 | - | -
inosine triphosphate pyrophosphatase | H2O + 6-Thioinosine-5'-triphosphate => PPi + H+ + 6-Thioinosine 5'-monophosphate | cytosol | 3.6.1.9, 3.6.1.19 | - | -
ATP:dUMP phosphotransferase | H+ + ATP + dUMP <=> ADP + dUDP | cytosol | 2.7.4.12, 2.7.4.13, 2.7.4.9 | - | -
ATP:dUDP phosphotransferase | ATP + dUDP <=> ADP + dUTP | cytosol | 2.7.4.6 | - | -
dUTP nucleotidohydrolase | H2O + dUTP => PPi + 2 H+ + dUMP | cytosol | 3.6.1.9, 3.6.1.19 | - | -